A KEGG organism pathway
Organism: Orbus sturtevantii (Prokaryotes > Bacteria > other Gammaproteobacteria > Orbus)
Projected from a reference pathway through KEGG orthologs, so not all of it need apply to this organism.
Only part of this genome's gene assignments is listed here.

[Reaction sequence 1 (genes listed for only part of it)]
(1) alpha-D-Glucose => alpha-D-Glucose 6-phosphate. Reaction R01786 or R02189 or R09085.
(2) alpha-D-Glucose 6-phosphate <=> D-Fructose 6-phosphate (R13199, EC 5.3.1.9). Catalysed by glucose-6-phosphate isomerase: pgi (RHO12_08815).
(3) D-Fructose 6-phosphate => D-Fructose 1,6-bisphosphate. ATP + D-Fructose 6-phosphate <=> ADP + D-Fructose 1,6-bisphosphate (R00756, EC 2.7.1.11). Catalysed by 6-phosphofructokinase 1: pfkA (RHO12_08090).
(4) D-Fructose 1,6-bisphosphate <=> Glycerone phosphate + D-Glyceraldehyde 3-phosphate (R01068, EC 4.1.2.13). Catalysed by fructose-bisphosphate aldolase, class II: fbaA (RHO12_09240).
(5) Glycerone phosphate <=> D-Glyceraldehyde 3-phosphate. D-Glyceraldehyde 3-phosphate <=> Glycerone phosphate (R01015, EC 5.3.1.1). Catalysed by triosephosphate isomerase (TIM): tpiA (RHO12_00185).
(6) D-Glyceraldehyde 3-phosphate <=> 3-Phospho-D-glyceroyl phosphate. D-Glyceraldehyde 3-phosphate + Orthophosphate + NAD+ <=> 3-Phospho-D-glyceroyl phosphate + NADH + H+ (R01061, EC 1.2.1.12). Catalysed by glyceraldehyde 3-phosphate dehydrogenase (phosphorylating): gapA (RHO12_00070).
(7) 3-Phospho-D-glyceroyl phosphate <=> 3-Phospho-D-glycerate. ATP + 3-Phospho-D-glycerate <=> ADP + 3-Phospho-D-glyceroyl phosphate (R01512, EC 2.7.2.3). Catalysed by phosphoglycerate kinase: pgk (RHO12_09235).
(8) 3-Phospho-D-glycerate <=> 2-Phospho-D-glycerate. 2-Phospho-D-glycerate <=> 3-Phospho-D-glycerate (R01518, EC 5.4.2.12). Catalysed by 2,3-bisphosphoglycerate-independent phosphoglycerate mutase: gpmM (RHO12_09535).
(9) 2-Phospho-D-glycerate <=> Phosphoenolpyruvate. 2-Phospho-D-glycerate <=> Phosphoenolpyruvate + H2O (R00658, EC 4.2.1.11). Catalysed by enolase 1/2/3: eno (RHO12_05000).
(10) Phosphoenolpyruvate => Pyruvate. ATP + Pyruvate <=> ADP + Phosphoenolpyruvate (R00200, EC 2.7.1.40). Catalysed by pyruvate kinase: pykF (RHO12_02265), pyk (RHO12_04105).

[Reaction sequence 2]
(1) beta-D-Glucose 6-phosphate => D-Glucono-1,5-lactone 6-phosphate. beta-D-Glucose 6-phosphate + NADP+ <=> D-Glucono-1,5-lactone 6-phosphate + NADPH + H+ (R02736, EC 1.1.1.363, 1.1.1.49). Catalysed by glucose-6-phosphate 1-dehydrogenase: zwf (RHO12_12260). Alternatively: beta-D-Glucose 6-phosphate + NAD+ <=> D-Glucono-1,5-lactone 6-phosphate + NADH + H+ (R10907, EC 1.1.1.363). Catalysed by glucose-6-phosphate 1-dehydrogenase: zwf.
(2) D-Glucono-1,5-lactone 6-phosphate => 6-Phospho-D-gluconate. D-Glucono-1,5-lactone 6-phosphate + H2O <=> 6-Phospho-D-gluconate (R02035, EC 3.1.1.31). Catalysed by 6-phosphogluconolactonase: pgl (RHO12_12255).
(3) 6-Phospho-D-gluconate => D-Ribulose 5-phosphate. 6-Phospho-D-gluconate + NADP+ <=> D-Ribulose 5-phosphate + CO2 + NADPH + H+ (R01528, EC 1.1.1.44). Catalysed by 6-phosphogluconate dehydrogenase: gndA (RHO12_00580). Alternatively: 6-Phospho-D-gluconate + NAD+ <=> D-Ribulose 5-phosphate + CO2 + NADH + H+ (R10221, EC 1.1.1.343). Catalysed by 6-phosphogluconate dehydrogenase: gndA.

[Reaction sequence 3]
(1) 3-Phospho-D-glycerate => 3-Phosphonooxypyruvate. 3-Phospho-D-glycerate + NAD+ <=> 3-Phosphonooxypyruvate + NADH + H+ (R01513, EC 1.1.1.95). Catalysed by D-3-phosphoglycerate dehydrogenase / 2-oxoglutarate reductase: serA (RHO12_08480).
(2) 3-Phosphonooxypyruvate => O-Phospho-L-serine. O-Phospho-L-serine + 2-Oxoglutarate <=> 3-Phosphonooxypyruvate + L-Glutamate (R04173, EC 2.6.1.52). Catalysed by phosphoserine aminotransferase: serC (RHO12_05055).
(3) O-Phospho-L-serine => L-Serine. O-Phospho-L-serine + H2O <=> L-Serine + Orthophosphate (R00582, EC 3.1.3.3). Catalysed by phosphoserine phosphatase: serB (RHO12_05965).

[Reaction sequence 4 (genes listed for only part of it)]
(1) D-Fructose 6-phosphate + D-Glyceraldehyde 3-phosphate <=> D-Erythrose 4-phosphate + D-Xylulose 5-phosphate. Reaction R01067.
(2) D-Erythrose 4-phosphate + D-Fructose 6-phosphate <=> Sedoheptulose 7-phosphate + D-Glyceraldehyde 3-phosphate. Sedoheptulose 7-phosphate + D-Glyceraldehyde 3-phosphate <=> D-Erythrose 4-phosphate + D-Fructose 6-phosphate (R08575, EC 2.2.1.2). Catalysed by transaldolase: tal (RHO12_12245).
(3) Sedoheptulose 7-phosphate + D-Glyceraldehyde 3-phosphate <=> D-Ribose 5-phosphate + D-Xylulose 5-phosphate. Reaction R01641.
(4) D-Xylulose 5-phosphate <=> D-Ribulose 5-phosphate. D-Ribulose 5-phosphate <=> D-Xylulose 5-phosphate (R01529, EC 5.1.3.1). Catalysed by ribulose-phosphate 3-epimerase: rpe (RHO12_07310).
(5) D-Ribulose 5-phosphate <=> D-Ribose 5-phosphate. D-Ribose 5-phosphate <=> D-Ribulose 5-phosphate (R01056, EC 5.3.1.6). Catalysed by ribose 5-phosphate isomerase A: rpiA (RHO12_08475).

[Reaction sequence 5 (genes listed for only part of it)]
(1) Pyruvate + Thiamin diphosphate => 2-(alpha-Hydroxyethyl)thiamine diphosphate. Pyruvate + Thiamin diphosphate <=> 2-(alpha-Hydroxyethyl)thiamine diphosphate + CO2 (R00014, EC 1.2.4.1). Catalysed by pyruvate dehydrogenase E1 component: aceE (RHO12_04905).
(2) 2-(alpha-Hydroxyethyl)thiamine diphosphate + Enzyme N6-(lipoyl)lysine <=> [Dihydrolipoyllysine-residue acetyltransferase] S-acetyldihydrolipoyllysine + Thiamin diphosphate (R03270, EC 1.2.4.1). Catalysed by pyruvate dehydrogenase E1 component: aceE.
(3) [Dihydrolipoyllysine-residue acetyltransferase] S-acetyldihydrolipoyllysine => Acetyl-CoA + Enzyme N6-(dihydrolipoyl)lysine. Reaction R02569.
* Alternative to steps 1-3: Pyruvate => Acetyl-CoA. Pyruvate + CoA + NAD+ <=> Acetyl-CoA + CO2 + NADH + H+ (R00209, EC 1.2.1.104). Catalysed by pyruvate dehydrogenase E1 component: aceE; dihydrolipoyl dehydrogenase: lpdA (RHO12_04895). Alternatively: 2 Reduced ferredoxin + Acetyl-CoA + CO2 + 2 H+ <=> 2 Oxidized ferredoxin + Pyruvate + CoA (R01196, EC 1.2.7.1). Catalysed by pyruvate-ferredoxin/flavodoxin oxidoreductase: nifJ (RHO12_00460). Alternatively: Pyruvate + CoA + Oxidized flavodoxin <=> Acetyl-CoA + CO2 + Reduced flavodoxin (R10866, EC 1.2.8.1). Catalysed by pyruvate-ferredoxin/flavodoxin oxidoreductase: nifJ.
(4) Enzyme N6-(dihydrolipoyl)lysine => Enzyme N6-(lipoyl)lysine. Enzyme N6-(dihydrolipoyl)lysine + NAD+ <=> Enzyme N6-(lipoyl)lysine + NADH + H+ (R07618, EC 1.8.1.4). Catalysed by dihydrolipoyl dehydrogenase: lpdA.

[Reaction sequence 6]
(1) L-Serine => O-Acetyl-L-serine. L-Serine + Acetyl-CoA <=> O-Acetyl-L-serine + CoA (R00586, EC 2.3.1.30). Catalysed by serine O-acetyltransferase: cysE (RHO12_09125).
(2) O-Acetyl-L-serine + Hydrogen sulfide => L-Cysteine. O-Acetyl-L-serine + Hydrogen sulfide <=> L-Cysteine + Acetate (R00897, EC 2.5.1.47). Catalysed by cysteine synthase: cysK (RHO12_01275).

[Further reactions]
* Acetyl-CoA => Malonyl-CoA. ATP + Acetyl-CoA + HCO3- <=> ADP + Orthophosphate + Malonyl-CoA (R00742, EC 6.4.1.2). Catalysed by acetyl-CoA carboxylase, biotin carboxylase subunit: accC (RHO12_09155); acetyl-CoA carboxylase carboxyl transferase subunit beta: accD (RHO12_07155); acetyl-CoA carboxylase biotin carboxyl carrier protein: accB (RHO12_09160).
* Succinate <=> Fumarate. Quinone + Succinate <=> Hydroquinone + Fumarate (R02164, EC 1.3.5.1). Catalysed by succinate dehydrogenase subunit C: RHO12_04755; succinate dehydrogenase subunit D: frdD (RHO12_04750).
* Crotonoyl-CoA <=> (S)-3-Hydroxybutanoyl-CoA. (S)-3-Hydroxybutanoyl-CoA <=> Crotonoyl-CoA + H2O (R03026, EC 4.2.1.150). Catalysed by short-chain-enoyl-CoA hydratase: RHO12_07825.
* Phosphoenolpyruvate => Oxaloacetate. Orthophosphate + Oxaloacetate <=> H2O + Phosphoenolpyruvate + CO2 (R00345, EC 4.1.1.31). Catalysed by phosphoenolpyruvate carboxylase: ppc (RHO12_08035).
* Succinate <=> Succinyl-CoA. ATP + Succinate + CoA <=> ADP + Orthophosphate + Succinyl-CoA (R00405, EC 6.2.1.5). Catalysed by succinyl-CoA synthetase alpha subunit: sucD (RHO12_11955); succinyl-CoA synthetase beta subunit: sucC (RHO12_11950).
* D-Erythrose 4-phosphate + Glycerone phosphate => Sedoheptulose 1,7-bisphosphate. Sedoheptulose 1,7-bisphosphate <=> Glycerone phosphate + D-Erythrose 4-phosphate (R01829, EC 4.1.2.13). Catalysed by fructose-bisphosphate aldolase, class II: fbaA.
* 2-Oxoglutarate <=> Isocitrate. Isocitrate + NADP+ <=> 2-Oxoglutarate + CO2 + NADPH + H+ (R00267, EC 1.1.1.42). Catalysed by isocitrate dehydrogenase: icd (RHO12_00005).
* Glycine => L-Serine. 5,10-Methylenetetrahydrofolate + Glycine + H2O <=> Tetrahydrofolate + L-Serine (R00945, EC 2.1.2.1). Catalysed by glycine hydroxymethyltransferase: glyA (RHO12_12205).
* Glycine => Ammonia. Glycine + Tetrahydrofolate + NAD+ <=> 5,10-Methylenetetrahydrofolate + Ammonia + CO2 + NADH + H+ (R01221, EC 1.4.1.27). Catalysed by dihydrolipoyl dehydrogenase: lpdA.
* Acetyl phosphate <=> Acetyl-CoA. Acetyl-CoA + Orthophosphate <=> CoA + Acetyl phosphate (R00230, EC 2.3.1.8). Catalysed by phosphate acetyltransferase: pta (RHO12_01315).
* CO2 => Formate. CO2 + Hydrogen <=> Formate (R12754, EC 1.17.98.5). Catalysed by formate dehydrogenase (hydrogenase) / hydrogen-dependent carbon dioxide reductase: fdhF (RHO12_07525).
* 10-Formyltetrahydrofolate => 5,10-Methenyltetrahydrofolate. 5,10-Methenyltetrahydrofolate + H2O <=> 10-Formyltetrahydrofolate + H+ (R01655, EC 3.5.4.9). Catalysed by methylenetetrahydrofolate dehydrogenase (NADP+) / methenyltetrahydrofolate cyclohydrolase: folD (RHO12_04180).
* 5,10-Methenyltetrahydrofolate => 5,10-Methylenetetrahydrofolate. 5,10-Methylenetetrahydrofolate + NADP+ <=> 5,10-Methenyltetrahydrofolate + NADPH (R01220, EC 1.5.1.5). Catalysed by methylenetetrahydrofolate dehydrogenase (NADP+) / methenyltetrahydrofolate cyclohydrolase: folD.
* 5,10-Methylenetetrahydrofolate => 5-Methyltetrahydrofolate. 5-Methyltetrahydrofolate + NAD+ <=> 5,10-Methylenetetrahydrofolate + NADH + H+ (R07168, EC 1.5.1.54). Catalysed by methylenetetrahydrofolate reductase (NADH): metF (RHO12_08415).
* D-arabino-Hex-3-ulose 6-phosphate <=> D-Fructose 6-phosphate (R05339, EC 5.3.1.27). Catalysed by 6-phospho-3-hexuloisomerase: hxlB (RHO12_12050).
* 6-Phospho-D-gluconate => 2-Dehydro-3-deoxy-6-phospho-D-gluconate. 6-Phospho-D-gluconate <=> 2-Dehydro-3-deoxy-6-phospho-D-gluconate + H2O (R02036, EC 4.2.1.12). Catalysed by phosphogluconate dehydratase: edd (RHO12_08185).
* Dihydrolipoylprotein => Lipoylprotein. Dihydrolipoylprotein + NAD+ <=> Lipoylprotein + NADH + H+ (R03815, EC 1.8.1.4). Catalysed by dihydrolipoyl dehydrogenase: lpdA.
* Crotonoyl-CoA => Butanoyl-CoA. Butanoyl-CoA + NAD+ <=> Crotonoyl-CoA + NADH + H+ (R01171, EC 1.3.1.44). Catalysed by enoyl-[acyl-carrier protein] reductase / trans-2-enoyl-CoA reductase (NAD+): RHO12_02605.
* (S)-3-Hydroxybutanoyl-CoA <=> Acetoacetyl-CoA. (S)-3-Hydroxybutanoyl-CoA + NADP+ <=> Acetoacetyl-CoA + NADPH + H+ (R01976, EC 1.1.1.157). Catalysed by 3-hydroxybutyryl-CoA dehydrogenase: RHO12_07830.
* 2-Oxoglutarate => Succinyl-CoA. 2-Oxoglutarate + CoA + NAD+ <=> Succinyl-CoA + CO2 + NADH + H+ (R08549, EC 1.2.1.105). Catalysed by dihydrolipoyl dehydrogenase: lpdA.
* alpha-D-Glucose 6-phosphate <=> beta-D-Fructose 6-phosphate (R02740, EC 5.3.1.9). Catalysed by glucose-6-phosphate isomerase: pgi.
* L-Serine => Ammonia + Pyruvate. L-Serine <=> Pyruvate + Ammonia (R00220, EC 4.3.1.19). Catalysed by threonine dehydratase: ilvA (RHO12_11250).
* Formate => CO2. Formate + NAD+ <=> H+ + CO2 + NADH (R00519, EC 1.17.1.9). Catalysed by formate dehydrogenase major subunit: fdnG (RHO12_10915); formate dehydrogenase iron-sulfur subunit: fdxH (RHO12_10910).
* D-Gluconic acid => 6-Phospho-D-gluconate. ATP + D-Gluconic acid <=> ADP + 6-Phospho-D-gluconate (R01737, EC 2.7.1.12). Catalysed by gluconokinase: RHO12_08180.

The pathway described above: Carbon metabolism - Orbus sturtevantii
KEGG pathway osv01200
Class: Pathway map

[Modules complete in this genome]
* Serine biosynthesis, glycerate-3P => serine (M00020)
* Cysteine biosynthesis, serine => cysteine (M00021)
* Citrate cycle, first carbon oxidation, oxaloacetate => 2-oxoglutarate (M00010)
* Glycolysis, core module involving three-carbon compounds (M00002)
* Pentose phosphate pathway, oxidative phase, glucose-6P => ribulose-5P (M00006)
* Glycolysis (Embden-Meyerhof pathway), glucose => pyruvate (M00001)
* Pentose phosphate pathway, non-oxidative phase, fructose-6P => ribose-5P (M00007)
* Entner-Doudoroff pathway, glucose-6P => glyceraldehyde-3P + pyruvate (M00008)
* Phosphate acetyltransferase-acetate kinase pathway, acetyl-CoA => acetate (M00579)
* Pyruvate oxidation, pyruvate => acetyl-CoA (M00307)
